Cardiolipin Biosynthesis CL(15:0/19:0/i-21:0/i-21:0) (SMP0300145, PW305788)

Organism: Mus musculus
Category: Metabolite Pathway / Metabolic
Propagated by homology from PW223814

Summary
Cardiolipin (CL) is an important component of the inner mitochondrial membrane where it constitutes about 20% of the total lipid composition. It is essential for the optimal function of numerous enzymes that are involved in mitochondrial energy metabolism (Wikipedia). Cardiolipin biosynthesis occurs mainly in the mitochondria, but there also exists an alternative synthesis route for CDP-diacylglycerol that takes place in the endoplasmic reticulum. This second route may supplement this pathway. All membrane-localized enzymes are coloured dark green in the image. First, dihydroxyacetone phosphate (or glycerone phosphate) from glycolysis is used by the cytosolic enzyme glycerol-3-phosphate dehydrogenase [NAD(+)] to synthesize sn-glycerol 3-phosphate. Second, the mitochondrial outer membrane enzyme glycerol-3-phosphate acyltransferase esterifies an acyl-group to the sn-1 position of sn-glycerol 3-phosphate to form 1-acyl-sn-glycerol 3-phosphate (lysophosphatidic acid or LPA). Third, the enzyme 1-acyl-sn-glycerol-3-phosphate acyltransferase converts LPA into phosphatidic acid (PA or 1,2-diacyl-sn-glycerol 3-phosphate) by esterifying an acyl-group to the sn-2 position of the glycerol backbone. PA is then transferred to the inner mitochondrial membrane to continue cardiolipin synthesis. Fourth, magnesium-dependent phosphatidate cytidylyltransferase catalyzes the conversion of PA into CDP-diacylglycerol. Fifth, CDP-diacylglycerol--glycerol-3-phosphate 3-phosphatidyltransferase synthesizes phosphatidylglycerophosphate (PGP). Sixth, phosphatidylglycerophosphatase and protein-tyrosine phosphatase dephosphorylates PGP to form phosphatidylglycerol (PG). Last, cardiolipin synthase catalyzes the synthesis of cardiolipin by transferring a phosphatidyl group from a second CDP-diacylglycerol to PG. It requires a divalent metal cation cofactor.

Reactions among these elements
1. Dihydroxyacetone phosphate + NADH => Glycerol 3-phosphate + NAD; enzyme: Glycerol-3-phosphate dehydrogenase [NAD(+)], cytoplasmic (Gpd1)
2. CDP-DG(15:0/15:0) + Glycerol 3-phosphate => PGP(15:0/15:0) + Cytidine monophosphate; enzyme: CDP-diacylglycerol--glycerol-3-phosphate 3-phosphatidyltransferase, mitochondrial

Proteins
Glycerol-3-phosphate dehydrogenase [NAD(+)], cytoplasmic (Gpd1, P13707); Glycerol-3-phosphate dehydrogenase [NAD(+)], cytoplasmic (Gpd1, Q5DTS5); 1-Acyl-sn-glycerol-3-phosphate acyltransferase epsilon (Agpat5, Q9D1E8); 1-acyl-sn-glycerol-3-phosphate acyltransferase epsilon (Agpat5, Q8CGN6); Phosphatidate cytidylyltransferase 2 (Cds2, Q99L43); Phosphatidate cytidylyltransferase 2 (Cds2, Q6NSU1); CDP-diacylglycerol--glycerol-3-phosphate 3-phosphatidyltransferase, mitochondrial (Pgs1, Q8BHF7); CDP-diacylglycerol--glycerol-3-phosphate 3-phosphatidyltransferase, mitochondrial (Pgs1, Q8R4R7); Phosphatidylglycerophosphatase and protein-tyrosine phosphatase 1 (Ptpmt1, Q66GT5); Phosphatidylglycerophosphatase and protein-tyrosine phosphatase 1 (Ptpmt1, Q9D622); Glycerol-3-phosphate acyltransferase; Cardiolipin synthase

Genes in the diagram
Gpam, Crls1

Metabolites
CDP-DG(15:0/15:0); Coenzyme A; Cytidine monophosphate; Cytidine triphosphate; Dihydroxyacetone phosphate; Glycerol 3-phosphate; Hydrogen Ion; LysoPA(15:0/0:0); NAD; NADH; Oleoyl-CoA; PA(15:0/15:0); PG(16:0/16:0); PGP(15:0/15:0); Phosphate; Pyrophosphate; Tetradecanoyl-CoA ; Water

References
PMID 3027100, PMID 3755721, PMID 3015943, PMID 1721057, PMID 16682971, PMID 16141072